A KEGG organism pathway
Organism: Zhongshania aliphaticivorans (Prokaryotes > Bacteria > other Gammaproteobacteria > Zhongshania)
Derived from the reference map by orthology, which does not show that the pathway is active here.
Only part of this genome's gene assignments is listed here.

Reaction sequence 1:
Step 1: Pyruvate => (S)-2-Acetolactate. (S)-2-Acetolactate + CO2 <=> 2 Pyruvate (R00226, EC 2.2.1.6). Catalysed by acetolactate synthase I/II/III large subunit: AZF00_14105; acetolactate synthase I/III small subunit: ilvH (AZF00_14100).
Step 2: (S)-2-Acetolactate <=> 3-Hydroxy-3-methyl-2-oxobutanoic acid (R05071, EC 1.1.1.86). Catalysed by ketol-acid reductoisomerase: AZF00_13895.
Step 3: 3-Hydroxy-3-methyl-2-oxobutanoic acid => (R)-2,3-Dihydroxy-3-methylbutanoate. (R)-2,3-Dihydroxy-3-methylbutanoate + NADP+ <=> 3-Hydroxy-3-methyl-2-oxobutanoic acid + NADPH + H+ (R04440, EC 1.1.1.86). Catalysed by ketol-acid reductoisomerase: AZF00_13895.
- Alternative to steps 2-3: (S)-2-Acetolactate => (R)-2,3-Dihydroxy-3-methylbutanoate. (R)-2,3-Dihydroxy-3-methylbutanoate + NADP+ <=> (S)-2-Acetolactate + NADPH + H+ (R04439, EC 1.1.1.86). Catalysed by ketol-acid reductoisomerase: AZF00_13895.
Step 4: (R)-2,3-Dihydroxy-3-methylbutanoate => 3-Methyl-2-oxobutanoic acid. (R)-2,3-Dihydroxy-3-methylbutanoate <=> 3-Methyl-2-oxobutanoic acid + H2O (R04441, EC 4.2.1.9). Catalysed by dihydroxy-acid dehydratase: AZF00_00625.
Step 5: 3-Methyl-2-oxobutanoic acid <=> L-Valine. L-Valine + 2-Oxoglutarate <=> 3-Methyl-2-oxobutanoic acid + L-Glutamate (R01214, EC 2.6.1.42). Catalysed by branched-chain amino acid aminotransferase: AZF00_17610.
Step 6: New starting compound: 2-Oxobutanoate => (S)-2-Aceto-2-hydroxybutanoate. Pyruvate + 2-Oxobutanoate <=> (S)-2-Aceto-2-hydroxybutanoate + CO2 (R08648, EC 2.2.1.6). Catalysed by acetolactate synthase I/II/III large subunit: AZF00_14105; acetolactate synthase I/III small subunit: ilvH.
Step 7: (S)-2-Aceto-2-hydroxybutanoate <=> (R)-3-Hydroxy-3-methyl-2-oxopentanoate (R05069, EC 1.1.1.86). Catalysed by ketol-acid reductoisomerase: AZF00_13895.
Step 8: (R)-3-Hydroxy-3-methyl-2-oxopentanoate => (R)-2,3-Dihydroxy-3-methylpentanoate. (R)-2,3-Dihydroxy-3-methylpentanoate + NADP+ <=> (R)-3-Hydroxy-3-methyl-2-oxopentanoate + NADPH + H+ (R05068, EC 1.1.1.86). Catalysed by ketol-acid reductoisomerase: AZF00_13895.
Step 9: (R)-2,3-Dihydroxy-3-methylpentanoate => (S)-3-Methyl-2-oxopentanoic acid. (R)-2,3-Dihydroxy-3-methylpentanoate <=> (S)-3-Methyl-2-oxopentanoic acid + H2O (R05070, EC 4.2.1.9). Catalysed by dihydroxy-acid dehydratase: AZF00_00625.
Step 10: (S)-3-Methyl-2-oxopentanoic acid <=> L-Isoleucine. L-Isoleucine + 2-Oxoglutarate <=> (S)-3-Methyl-2-oxopentanoic acid + L-Glutamate (R02199, EC 2.6.1.42). Catalysed by branched-chain amino acid aminotransferase: AZF00_17610.

Reaction sequence 2:
Step 1: L-Aspartate => 4-Phospho-L-aspartate. ATP + L-Aspartate <=> ADP + 4-Phospho-L-aspartate (R00480, EC 2.7.2.4). Catalysed by aspartate kinase: AZF00_00240, AZF00_06335.
Step 2: 4-Phospho-L-aspartate => L-Aspartate 4-semialdehyde. L-Aspartate 4-semialdehyde + Orthophosphate + NADP+ <=> 4-Phospho-L-aspartate + NADPH + H+ (R02291, EC 1.2.1.11). Catalysed by aspartate-semialdehyde dehydrogenase: AZF00_10545, AZF00_10550.
Step 3: L-Aspartate 4-semialdehyde => (2S,4S)-4-Hydroxy-2,3,4,5-tetrahydrodipicolinate. L-Aspartate 4-semialdehyde + Pyruvate <=> (2S,4S)-4-Hydroxy-2,3,4,5-tetrahydrodipicolinate + H2O (R10147, EC 4.3.3.7). Catalysed by 4-hydroxy-tetrahydrodipicolinate synthase: AZF00_12010, AZF00_12170.
Step 4: (2S,4S)-4-Hydroxy-2,3,4,5-tetrahydrodipicolinate => 2,3,4,5-Tetrahydrodipicolinate. 2,3,4,5-Tetrahydrodipicolinate + NAD+ + H2O <=> (2S,4S)-4-Hydroxy-2,3,4,5-tetrahydrodipicolinate + NADH + H+ (R04198, EC 1.17.1.8). Catalysed by 4-hydroxy-tetrahydrodipicolinate reductase: AZF00_03410. Alternatively: 2,3,4,5-Tetrahydrodipicolinate + NADP+ + H2O <=> (2S,4S)-4-Hydroxy-2,3,4,5-tetrahydrodipicolinate + NADPH + H+ (R04199, EC 1.17.1.8). Catalysed by 4-hydroxy-tetrahydrodipicolinate reductase: AZF00_03410.
Step 5: 2,3,4,5-Tetrahydrodipicolinate => N-Succinyl-2-L-amino-6-oxoheptanedioate. Succinyl-CoA + 2,3,4,5-Tetrahydrodipicolinate + H2O <=> CoA + N-Succinyl-2-L-amino-6-oxoheptanedioate (R04365, EC 2.3.1.117). Catalysed by 2,3,4,5-tetrahydropyridine-2,6-dicarboxylate N-succinyltransferase: AZF00_12525.
Step 6: N-Succinyl-2-L-amino-6-oxoheptanedioate => N-Succinyl-LL-2,6-diaminoheptanedioate. N-Succinyl-LL-2,6-diaminoheptanedioate + 2-Oxoglutarate <=> N-Succinyl-2-L-amino-6-oxoheptanedioate + L-Glutamate (R04475, EC 2.6.1.17). Catalysed by acetylornithine/N-succinyldiaminopimelate aminotransferase: AZF00_15495; N-succinyldiaminopimelate aminotransferase: AZF00_12510.
Step 7: N-Succinyl-LL-2,6-diaminoheptanedioate => LL-2,6-Diaminoheptanedioate. N-Succinyl-LL-2,6-diaminoheptanedioate + H2O <=> Succinate + LL-2,6-Diaminoheptanedioate (R02734, EC 3.5.1.18). Catalysed by succinyl-diaminopimelate desuccinylase: AZF00_12715.
Step 8: LL-2,6-Diaminoheptanedioate <=> meso-2,6-Diaminoheptanedioate (R02735, EC 5.1.1.7). Catalysed by diaminopimelate epimerase: AZF00_00985.
Step 9: meso-2,6-Diaminoheptanedioate => L-Lysine. meso-2,6-Diaminoheptanedioate <=> L-Lysine + CO2 (R00451, EC 4.1.1.20). Catalysed by diaminopimelate decarboxylase: AZF00_00990.

Reaction sequence 3:
Step 1: 5-Phospho-alpha-D-ribose 1-diphosphate => 1-(5-Phospho-D-ribosyl)-ATP. 1-(5-Phospho-D-ribosyl)-ATP + Diphosphate <=> ATP + 5-Phospho-alpha-D-ribose 1-diphosphate (R01071, EC 2.4.2.17). Catalysed by ATP phosphoribosyltransferase: hisG (AZF00_14700); ATP phosphoribosyltransferase regulatory subunit: hisZ (AZF00_03660).
Step 2: 1-(5-Phospho-D-ribosyl)-ATP => Phosphoribosyl-AMP. 1-(5-Phospho-D-ribosyl)-ATP + H2O <=> Phosphoribosyl-AMP + Diphosphate (R04035, EC 3.6.1.31). Catalysed by phosphoribosyl-ATP pyrophosphohydrolase: AZF00_04230.
Step 3: Phosphoribosyl-AMP => 5-(5-Phospho-D-ribosylaminoformimino)-1-(5-phosphoribosyl)-imidazole-4-carboxamide. Phosphoribosyl-AMP + H2O <=> 5-(5-Phospho-D-ribosylaminoformimino)-1-(5-phosphoribosyl)-imidazole-4-carboxamide (R04037, EC 3.5.4.19). Catalysed by phosphoribosyl-AMP cyclohydrolase: hisI (AZF00_04235).
Step 4: 5-(5-Phospho-D-ribosylaminoformimino)-1-(5-phosphoribosyl)-imidazole-4-carboxamide <=> N-(5'-Phospho-D-1'-ribulosylformimino)-5-amino-1-(5''-phospho-D-ribosyl)-4-imidazolecarboxamide (R04640, EC 5.3.1.16). Catalysed by phosphoribosylformimino-5-aminoimidazole carboxamide ribotide isomerase: AZF00_01530.
Step 5: N-(5'-Phospho-D-1'-ribulosylformimino)-5-amino-1-(5''-phospho-D-ribosyl)-4-imidazolecarboxamide => D-erythro-1-(Imidazol-4-yl)glycerol 3-phosphate. N-(5'-Phospho-D-1'-ribulosylformimino)-5-amino-1-(5''-phospho-D-ribosyl)-4-imidazolecarboxamide + L-Glutamine <=> D-erythro-1-(Imidazol-4-yl)glycerol 3-phosphate + 1-(5'-Phosphoribosyl)-5-amino-4-imidazolecarboxamide + L-Glutamate (R04558, EC 4.3.2.10). Catalysed by imidazole glycerol-phosphate synthase subunit HisF: AZF00_01535; imidazole glycerol-phosphate synthase subunit HisH: hisH (AZF00_01525).
Step 6: D-erythro-1-(Imidazol-4-yl)glycerol 3-phosphate => 3-(Imidazol-4-yl)-2-oxopropyl phosphate. D-erythro-1-(Imidazol-4-yl)glycerol 3-phosphate <=> 3-(Imidazol-4-yl)-2-oxopropyl phosphate + H2O (R03457, EC 4.2.1.19). Catalysed by imidazoleglycerol-phosphate dehydratase: AZF00_01520.
Step 7: 3-(Imidazol-4-yl)-2-oxopropyl phosphate => L-Histidinol phosphate. L-Histidinol phosphate + 2-Oxoglutarate <=> 3-(Imidazol-4-yl)-2-oxopropyl phosphate + L-Glutamate (R03243, EC 2.6.1.9). Catalysed by histidinol-phosphate aminotransferase: AZF00_06535, AZF00_14690.
Step 8: L-Histidinol phosphate => L-Histidinol. L-Histidinol phosphate + H2O <=> L-Histidinol + Orthophosphate (R03013, EC 3.1.3.15). Catalysed by histidinol-phosphatase: AZF00_16565.
Step 9: L-Histidinol => L-Histidinal. L-Histidinol + NAD+ <=> L-Histidinal + NADH + H+ (R03012, EC 1.1.1.23). Catalysed by histidinol dehydrogenase: AZF00_14695.
Step 10: L-Histidinal => L-Histidine. L-Histidinal + H2O + NAD+ <=> L-Histidine + NADH + H+ (R01163, EC 1.1.1.23). Catalysed by histidinol dehydrogenase: AZF00_14695.

Reaction sequence 4:
Step 1: Phosphoenolpyruvate + D-Erythrose 4-phosphate => 2-Dehydro-3-deoxy-D-arabino-heptonate 7-phosphate. Phosphoenolpyruvate + D-Erythrose 4-phosphate + H2O <=> 2-Dehydro-3-deoxy-D-arabino-heptonate 7-phosphate + Orthophosphate (R01826, EC 2.5.1.54). Catalysed by 3-deoxy-7-phosphoheptulonate synthase: AZF00_09275; 3-deoxy-7-phosphoheptulonate synthase: AZF00_07910.
Step 2: 2-Dehydro-3-deoxy-D-arabino-heptonate 7-phosphate => 3-Dehydroquinate. 2-Dehydro-3-deoxy-D-arabino-heptonate 7-phosphate <=> 3-Dehydroquinate + Orthophosphate (R03083, EC 4.2.3.4). Catalysed by 3-dehydroquinate synthase: AZF00_04305.
Step 3: 3-Dehydroquinate => 3-Dehydroshikimate. 3-Dehydroquinate <=> 3-Dehydroshikimate + H2O (R03084, EC 4.2.1.10). Catalysed by 3-dehydroquinate dehydratase II: AZF00_04975.
Step 4: 3-Dehydroshikimate => Shikimate. Shikimate + NADP+ <=> 3-Dehydroshikimate + NADPH + H+ (R02413, EC 1.1.1.25). Catalysed by shikimate dehydrogenase: aroE (AZF00_00015).
Step 5: Shikimate => Shikimate 3-phosphate. ATP + Shikimate <=> ADP + Shikimate 3-phosphate (R02412, EC 2.7.1.71). Catalysed by shikimate kinase: aroK (AZF00_04300), AZF00_04540.
Step 6: Shikimate 3-phosphate => 5-O-(1-Carboxyvinyl)-3-phosphoshikimate. Phosphoenolpyruvate + Shikimate 3-phosphate <=> Orthophosphate + 5-O-(1-Carboxyvinyl)-3-phosphoshikimate (R03460, EC 2.5.1.19). Catalysed by 3-phosphoshikimate 1-carboxyvinyltransferase: AZF00_06545.
Step 7: 5-O-(1-Carboxyvinyl)-3-phosphoshikimate => Chorismate. 5-O-(1-Carboxyvinyl)-3-phosphoshikimate <=> Chorismate + Orthophosphate (R01714, EC 4.2.3.5). Catalysed by chorismate synthase: AZF00_09760.

Reaction sequence 5:
Step 1: Chorismate => Anthranilate. Chorismate + Ammonia <=> Anthranilate + Pyruvate + H2O (R00985, EC 4.1.3.27). Catalysed by anthranilate synthase component I: AZF00_04890; anthranilate synthase component II: AZF00_04895. Alternatively: Chorismate + L-Glutamine <=> Anthranilate + Pyruvate + L-Glutamate (R00986, EC 4.1.3.27). Catalysed by anthranilate synthase component I: AZF00_04890; anthranilate synthase component II: AZF00_04895.
Step 2: Anthranilate => N-(5-Phospho-D-ribosyl)anthranilate. N-(5-Phospho-D-ribosyl)anthranilate + Diphosphate <=> Anthranilate + 5-Phospho-alpha-D-ribose 1-diphosphate (R01073, EC 2.4.2.18). Catalysed by anthranilate phosphoribosyltransferase: trpD (AZF00_04900).
Step 3: N-(5-Phospho-D-ribosyl)anthranilate <=> 1-(2-Carboxyphenylamino)-1-deoxy-D-ribulose 5-phosphate (R03509, EC 5.3.1.24). Catalysed by phosphoribosylanthranilate isomerase: AZF00_10530.
Step 4: 1-(2-Carboxyphenylamino)-1-deoxy-D-ribulose 5-phosphate => Indoleglycerol phosphate. 1-(2-Carboxyphenylamino)-1-deoxy-D-ribulose 5-phosphate <=> Indoleglycerol phosphate + CO2 + H2O (R03508, EC 4.1.1.48). Catalysed by indole-3-glycerol phosphate synthase: trpC (AZF00_04905).
Step 5: Indoleglycerol phosphate => L-Tryptophan. L-Serine + Indoleglycerol phosphate <=> L-Tryptophan + D-Glyceraldehyde 3-phosphate + H2O (R02722, EC 4.2.1.20). Catalysed by tryptophan synthase alpha chain: AZF00_10520; tryptophan synthase beta chain: AZF00_10525.

Reaction sequence 6:
Step 1: L-Glutamate => N-Acetyl-L-glutamate. Acetyl-CoA + L-Glutamate <=> CoA + N-Acetyl-L-glutamate (R00259, EC 2.3.1.1). Catalysed by glutamate N-acetyltransferase / amino-acid N-acetyltransferase: argJ (AZF00_14520); amino-acid N-acetyltransferase: AZF00_17320.
Step 2: N-Acetyl-L-glutamate => N-Acetyl-L-glutamate 5-phosphate. ATP + N-Acetyl-L-glutamate <=> ADP + N-Acetyl-L-glutamate 5-phosphate (R02649, EC 2.7.2.8). Catalysed by acetylglutamate kinase: AZF00_17710.
Step 3: N-Acetyl-L-glutamate 5-phosphate => N-Acetyl-L-glutamate 5-semialdehyde. N-Acetyl-L-glutamate 5-semialdehyde + Orthophosphate + NADP+ <=> N-Acetyl-L-glutamate 5-phosphate + NADPH + H+ (R03443, EC 1.2.1.38). Catalysed by N-acetyl-gamma-glutamyl-phosphate reductase: AZF00_01985.
Step 4: N-Acetyl-L-glutamate 5-semialdehyde => N-Acetylornithine. N-Acetylornithine + 2-Oxoglutarate <=> N-Acetyl-L-glutamate 5-semialdehyde + L-Glutamate (R02283, EC 2.6.1.11). Catalysed by acetylornithine/N-succinyldiaminopimelate aminotransferase: AZF00_15495.
Step 5: N-Acetylornithine => L-Ornithine. N-Acetylornithine + H2O <=> Acetate + L-Ornithine (R00669, EC 3.5.1.16). Catalysed by acetylornithine deacetylase: AZF00_17635. Alternatively: N-Acetylornithine + L-Glutamate <=> L-Ornithine + N-Acetyl-L-glutamate (R02282, EC 2.3.1.35). Catalysed by glutamate N-acetyltransferase / amino-acid N-acetyltransferase: argJ.

Reaction sequence 7:
Step 1: Glycerone phosphate <=> D-Glyceraldehyde 3-phosphate. D-Glyceraldehyde 3-phosphate <=> Glycerone phosphate (R01015, EC 5.3.1.1). Catalysed by triosephosphate isomerase (TIM): AZF00_03455.
Step 2: D-Glyceraldehyde 3-phosphate <=> 3-Phospho-D-glyceroyl phosphate. D-Glyceraldehyde 3-phosphate + Orthophosphate + NAD+ <=> 3-Phospho-D-glyceroyl phosphate + NADH + H+ (R01061, EC 1.2.1.12). Catalysed by glyceraldehyde 3-phosphate dehydrogenase (phosphorylating): AZF00_07865, gapA (AZF00_13025).
Step 3: 3-Phospho-D-glyceroyl phosphate <=> 3-Phospho-D-glycerate. ATP + 3-Phospho-D-glycerate <=> ADP + 3-Phospho-D-glyceroyl phosphate (R01512, EC 2.7.2.3). Catalysed by phosphoglycerate kinase: AZF00_01345.
Step 4: 3-Phospho-D-glycerate <=> 2-Phospho-D-glycerate. 2-Phospho-D-glycerate <=> 3-Phospho-D-glycerate (R01518, EC 5.4.2.12). Catalysed by 2,3-bisphosphoglycerate-independent phosphoglycerate mutase: AZF00_01550.
Step 5: 2-Phospho-D-glycerate <=> Phosphoenolpyruvate. 2-Phospho-D-glycerate <=> Phosphoenolpyruvate + H2O (R00658, EC 4.2.1.11). Catalysed by enolase 1/2/3: eno (AZF00_07430).
Step 6: Phosphoenolpyruvate => Pyruvate. ATP + Pyruvate <=> ADP + Phosphoenolpyruvate (R00200, EC 2.7.1.40). Catalysed by pyruvate kinase: AZF00_12070, AZF00_13020.

Reaction sequence 8:
Step 1: L-Aspartate => 4-Phospho-L-aspartate. Reaction R00480 (AZF00_00240, AZF00_06335), as in step 1 of reaction sequence 2.
Step 2: 4-Phospho-L-aspartate => L-Aspartate 4-semialdehyde. Reaction R02291 (AZF00_10545, AZF00_10550), as in step 2 of reaction sequence 2.
Step 3: L-Aspartate 4-semialdehyde => L-Homoserine. L-Homoserine + NAD+ <=> L-Aspartate 4-semialdehyde + NADH + H+ (R01773, EC 1.1.1.3). Catalysed by homoserine dehydrogenase: AZF00_10295. Alternatively: L-Homoserine + NADP+ <=> L-Aspartate 4-semialdehyde + NADPH + H+ (R01775, EC 1.1.1.3). Catalysed by homoserine dehydrogenase: AZF00_10295.
Step 4: L-Homoserine => O-Phospho-L-homoserine. ATP + L-Homoserine <=> ADP + O-Phospho-L-homoserine (R01771, EC 2.7.1.39). Catalysed by phosphoserine / homoserine phosphotransferase: thrH (AZF00_08125).
Step 5: O-Phospho-L-homoserine => L-Threonine. O-Phospho-L-homoserine + H2O <=> L-Threonine + Orthophosphate (R01466, EC 4.2.3.1). Catalysed by threonine synthase: AZF00_10290.

Reaction sequence 9:
Step 1: D-Fructose 6-phosphate + D-Glyceraldehyde 3-phosphate <=> D-Erythrose 4-phosphate + D-Xylulose 5-phosphate (R01067, EC 2.2.1.1). Catalysed by transketolase: AZF00_01335.
Step 2: D-Erythrose 4-phosphate + D-Fructose 6-phosphate <=> Sedoheptulose 7-phosphate + D-Glyceraldehyde 3-phosphate. Sedoheptulose 7-phosphate + D-Glyceraldehyde 3-phosphate <=> D-Erythrose 4-phosphate + D-Fructose 6-phosphate (R08575, EC 2.2.1.2). Catalysed by transaldolase: AZF00_07655.
Step 3: Sedoheptulose 7-phosphate + D-Glyceraldehyde 3-phosphate <=> D-Ribose 5-phosphate + D-Xylulose 5-phosphate (R01641, EC 2.2.1.1). Catalysed by transketolase: AZF00_01335.
Step 4: D-Xylulose 5-phosphate <=> D-Ribulose 5-phosphate. D-Ribulose 5-phosphate <=> D-Xylulose 5-phosphate (R01529, EC 5.1.3.1). Catalysed by ribulose-phosphate 3-epimerase: AZF00_13670.
Step 5: D-Ribulose 5-phosphate <=> D-Ribose 5-phosphate. D-Ribose 5-phosphate <=> D-Ribulose 5-phosphate (R01056, EC 5.3.1.6). Catalysed by ribose 5-phosphate isomerase A: AZF00_16630.

Reaction sequence 10:
Step 1: 3-Phospho-D-glycerate <=> 3-Phosphonooxypyruvate. 3-Phospho-D-glycerate + NAD+ <=> 3-Phosphonooxypyruvate + NADH + H+ (R01513, EC 1.1.1.95). Catalysed by D-3-phosphoglycerate dehydrogenase / 2-oxoglutarate reductase: AZF00_09420, AZF00_16645.
Step 2: 3-Phosphonooxypyruvate <=> O-Phospho-L-serine. O-Phospho-L-serine + 2-Oxoglutarate <=> 3-Phosphonooxypyruvate + L-Glutamate (R04173, EC 2.6.1.52). Catalysed by phosphoserine aminotransferase: AZF00_06525.
Step 3: O-Phospho-L-serine => L-Serine. O-Phospho-L-serine + H2O <=> L-Serine + Orthophosphate (R00582, EC 3.1.3.3). Catalysed by phosphoserine phosphatase: AZF00_03545; phosphoserine / homoserine phosphotransferase: thrH.

Reaction sequence 11:
Step 1: Oxaloacetate + Acetyl-CoA => Citrate. Citrate + CoA <=> Acetyl-CoA + H2O + Oxaloacetate (R00351, EC 2.3.3.1). Catalysed by citrate synthase: gltA (AZF00_09850).
Step 2: Citrate => Isocitrate. Citrate <=> cis-Aconitate + H2O (R01325, EC 4.2.1.3). Catalysed by aconitate hydratase 2 / 2-methylisocitrate dehydratase: AZF00_10165; aconitate hydratase A / 2-methylisocitrate dehydratase: AZF00_11885. Then: Isocitrate <=> cis-Aconitate + H2O (R01900, EC 4.2.1.3). Catalysed by aconitate hydratase 2 / 2-methylisocitrate dehydratase: AZF00_10165; aconitate hydratase A / 2-methylisocitrate dehydratase: AZF00_11885. Alternatively: Citrate <=> Isocitrate (R01324, EC 4.2.1.3). Catalysed by aconitate hydratase 2 / 2-methylisocitrate dehydratase: AZF00_10165; aconitate hydratase A / 2-methylisocitrate dehydratase: AZF00_11885.
Step 3: Isocitrate => 2-Oxoglutarate. Isocitrate + NADP+ <=> Oxalosuccinate + NADPH + H+ (R01899, EC 1.1.1.42). Catalysed by isocitrate dehydrogenase: AZF00_08310. Then: Oxalosuccinate <=> 2-Oxoglutarate + CO2 (R00268, EC 1.1.1.42). Catalysed by isocitrate dehydrogenase: AZF00_08310. Alternatively: Isocitrate + NADP+ <=> 2-Oxoglutarate + CO2 + NADPH + H+ (R00267, EC 1.1.1.42). Catalysed by isocitrate dehydrogenase: AZF00_08310.

Reaction sequence 12:
Step 1: L-Glutamate => L-Glutamyl 5-phosphate. ATP + L-Glutamate <=> ADP + L-Glutamyl 5-phosphate (R00239, EC 2.7.2.11). Catalysed by glutamate 5-kinase: AZF00_02345.
Step 2: L-Glutamyl 5-phosphate => L-Glutamate 5-semialdehyde. L-Glutamate 5-semialdehyde + Orthophosphate + NADP+ <=> L-Glutamyl 5-phosphate + NADPH + H+ (R03313, EC 1.2.1.41). Catalysed by glutamate-5-semialdehyde dehydrogenase: AZF00_15065.
Step 3: L-Glutamate 5-semialdehyde => (S)-1-Pyrroline-5-carboxylate. L-Glutamate 5-semialdehyde <=> (S)-1-Pyrroline-5-carboxylate + H2O (R03314). Non-enzymatic.
Step 4: (S)-1-Pyrroline-5-carboxylate => L-Proline. L-Proline + NADP+ <=> (S)-1-Pyrroline-5-carboxylate + NADPH + H+ (R01251, EC 1.5.1.2). Catalysed by pyrroline-5-carboxylate reductase: AZF00_17395.

Reaction sequence 13:
Step 1: Carbamoyl phosphate + L-Ornithine => L-Citrulline. Carbamoyl phosphate + L-Ornithine <=> Orthophosphate + L-Citrulline (R01398, EC 2.1.3.3). Catalysed by ornithine carbamoyltransferase: AZF00_15500.
Step 2: L-Citrulline + L-Aspartate => N-(L-Arginino)succinate. ATP + L-Citrulline + L-Aspartate <=> AMP + Diphosphate + N-(L-Arginino)succinate (R01954, EC 6.3.4.5). Catalysed by argininosuccinate synthase: AZF00_15395.
Step 3: N-(L-Arginino)succinate => L-Arginine + Fumarate. N-(L-Arginino)succinate <=> Fumarate + L-Arginine (R01086, EC 4.3.2.1). Catalysed by argininosuccinate lyase: AZF00_17525.

Reaction sequence 14:
Step 1: L-Serine => O-Acetyl-L-serine. L-Serine + Acetyl-CoA <=> O-Acetyl-L-serine + CoA (R00586, EC 2.3.1.30). Catalysed by serine O-acetyltransferase: AZF00_04350, AZF00_15165.
Step 2: O-Acetyl-L-serine + Hydrogen sulfide => L-Cysteine. O-Acetyl-L-serine + Hydrogen sulfide <=> L-Cysteine + Acetate (R00897, EC 2.5.1.47). Catalysed by cysteine synthase: AZF00_04840, AZF00_07755.

Reaction sequence 15 (genes listed for only part of it):
Step 1: L-Aspartate => 4-Phospho-L-aspartate. Reaction R00480 (AZF00_00240, AZF00_06335), as in step 1 of reaction sequence 2.
Step 2: 4-Phospho-L-aspartate => L-Aspartate 4-semialdehyde. Reaction R02291 (AZF00_10545, AZF00_10550), as in step 2 of reaction sequence 2.
Step 3: L-Aspartate 4-semialdehyde => L-Homoserine. Reaction R01773 (AZF00_10295), as in step 3 of reaction sequence 8. Alternatively: Reaction R01775 (AZF00_10295), as in step 3 of reaction sequence 8.
Step 4: L-Homoserine => O-Succinyl-L-homoserine. Succinyl-CoA + L-Homoserine <=> CoA + O-Succinyl-L-homoserine (R01777, EC 2.3.1.46). Catalysed by homoserine O-acetyltransferase/O-succinyltransferase: metX (AZF00_17410).
Step 5: O-Succinyl-L-homoserine => L-Cystathionine. Reaction R03260.
Step 6: From the product of step 3: L-Homoserine => O-Phospho-L-homoserine. Reaction R01771 (thrH), as in step 4 of reaction sequence 8.
Step 7: O-Phospho-L-homoserine => L-Cystathionine. Reaction R13363.
Step 8: L-Cystathionine => L-Homocysteine. Reaction R01286.
Step 9: L-Homocysteine => L-Methionine. 5-Methyltetrahydrofolate + L-Homocysteine <=> Tetrahydrofolate + L-Methionine (R00946, EC 2.1.1.13). Catalysed by 5-methyltetrahydrofolate--homocysteine methyltransferase: AZF00_09300.

Reaction sequence 16 (genes listed for only part of it):
Step 1: Pyruvate => (R)-2-Methylmalate. Reaction R07399.
Step 2: (R)-2-Methylmalate => 2-Methylmaleate. (R)-2-Methylmalate <=> 2-Methylmaleate + H2O (R03896, EC 4.2.1.35). Catalysed by 3-isopropylmalate/(R)-2-methylmalate dehydratase large subunit: AZF00_10565; 3-isopropylmalate/(R)-2-methylmalate dehydratase small subunit: AZF00_10560.
Step 3: 2-Methylmaleate => D-erythro-3-Methylmalate. 2-Methylmaleate + H2O <=> D-erythro-3-Methylmalate (R03898, EC 4.2.1.35). Catalysed by 3-isopropylmalate/(R)-2-methylmalate dehydratase large subunit: AZF00_10565; 3-isopropylmalate/(R)-2-methylmalate dehydratase small subunit: AZF00_10560.
Step 4: D-erythro-3-Methylmalate => 2-Oxobutanoate. 2-Oxobutanoate + CO2 + NADH + H+ <=> D-erythro-3-Methylmalate + NAD+ (R00994, EC 1.1.1.85). Catalysed by 3-isopropylmalate dehydrogenase: AZF00_10555.

Further reactions:
- N-Acetyl-L-citrulline => L-Citrulline. N-Acetyl-L-citrulline + H2O <=> Acetate + L-Citrulline (R09107, EC 3.5.1.16). Catalysed by acetylornithine deacetylase: AZF00_17635.
- L-Threonine => 2-Oxobutanoate. L-Threonine <=> 2-Oxobutanoate + Ammonia (R00996, EC 4.3.1.19). Catalysed by threonine dehydratase: AZF00_16625.
- L-Methionine => S-Adenosyl-L-methionine. Orthophosphate + Diphosphate + S-Adenosyl-L-methionine <=> ATP + L-Methionine + H2O (R00177, EC 2.5.1.6). Catalysed by S-adenosylmethionine synthetase: AZF00_01320.
- D-Fructose 1,6-bisphosphate <=> D-Glyceraldehyde 3-phosphate. D-Fructose 1,6-bisphosphate <=> Glycerone phosphate + D-Glyceraldehyde 3-phosphate (R01068, EC 4.1.2.13). Catalysed by fructose-bisphosphate aldolase, class II: AZF00_01350.
- Chorismate <=> Prephenate (R01715, EC 5.4.99.5). Catalysed by chorismate mutase / prephenate dehydratase: AZF00_06530.
- Prephenate => Phenylpyruvate. Prephenate <=> Phenylpyruvate + H2O + CO2 (R01373, EC 4.2.1.51). Catalysed by chorismate mutase / prephenate dehydratase: AZF00_06530.
- Phenylpyruvate => L-Phenylalanine. L-Phenylalanine + 2-Oxoglutarate <=> Phenylpyruvate + L-Glutamate (R00694, EC 2.6.1.9). Catalysed by histidinol-phosphate aminotransferase: AZF00_06535, AZF00_14690.
- 3-(4-Hydroxyphenyl)pyruvate => L-Tyrosine. L-Tyrosine + 2-Oxoglutarate <=> 3-(4-Hydroxyphenyl)pyruvate + L-Glutamate (R00734, EC 2.6.1.9). Catalysed by histidinol-phosphate aminotransferase: AZF00_06535, AZF00_14690.
- L-Arogenate => L-Phenylalanine. L-Arogenate <=> L-Phenylalanine + H2O + CO2 (R00691, EC 4.2.1.51). Catalysed by chorismate mutase / prephenate dehydratase: AZF00_06530.
- D-Ribose 5-phosphate => 5-Phospho-alpha-D-ribose 1-diphosphate. ATP + D-Ribose 5-phosphate <=> AMP + 5-Phospho-alpha-D-ribose 1-diphosphate (R01049, EC 2.7.6.1). Catalysed by ribose-phosphate pyrophosphokinase: AZF00_14905.
- L-Aspartate 4-semialdehyde => L-2,4-Diaminobutanoate. L-Glutamate + L-Aspartate 4-semialdehyde <=> 2-Oxoglutarate + L-2,4-Diaminobutanoate (R06977, EC 2.6.1.76). Catalysed by diaminobutyrate-2-oxoglutarate transaminase: AZF00_00230, AZF00_06175.
- Pyruvate => Oxaloacetate. ATP + Pyruvate + HCO3- <=> ADP + Orthophosphate + Oxaloacetate (R00344, EC 6.4.1.1). Catalysed by pyruvate carboxylase subunit A: AZF00_11695; pyruvate carboxylase subunit B: AZF00_11690.
- 3-Methyl-2-oxobutanoic acid => alpha-Isopropylmalate. alpha-Isopropylmalate + CoA <=> Acetyl-CoA + 3-Methyl-2-oxobutanoic acid + H2O (R01213, EC 2.3.3.13). Catalysed by 2-isopropylmalate synthase: AZF00_04720, AZF00_05960.
- alpha-Isopropylmalate => (2R,3S)-3-Isopropylmalate. (2R,3S)-3-Isopropylmalate <=> alpha-Isopropylmalate (R10170, EC 4.2.1.33). Catalysed by 3-isopropylmalate/(R)-2-methylmalate dehydratase large subunit: AZF00_10565; 3-isopropylmalate/(R)-2-methylmalate dehydratase small subunit: AZF00_10560.
- (2R,3S)-3-Isopropylmalate => 4-Methyl-2-oxopentanoate. (2R,3S)-3-Isopropylmalate + NAD+ <=> 4-Methyl-2-oxopentanoate + CO2 + NADH + H+ (R10052, EC 1.1.1.85). Catalysed by 3-isopropylmalate dehydrogenase: AZF00_10555.
- L-Glutamate => L-Glutamine. ATP + L-Glutamate + Ammonia <=> ADP + Orthophosphate + L-Glutamine (R00253, EC 6.3.1.2). Catalysed by glutamine synthetase: glnA (AZF00_01590), AZF00_12090.
- L-Glutamine => L-Glutamate. 2 L-Glutamate + NADP+ <=> L-Glutamine + 2-Oxoglutarate + NADPH + H+ (R00114, EC 1.4.1.13). Catalysed by glutamate synthase (NADPH) large chain: gltB (AZF00_04310); glutamate synthase (NADPH) small chain: AZF00_04315.
- Glycine <=> L-Serine. 5,10-Methylenetetrahydrofolate + Glycine + H2O <=> Tetrahydrofolate + L-Serine (R00945, EC 2.1.2.1). Catalysed by glycine hydroxymethyltransferase: glyA (AZF00_16880).
- L-Serine => Pyruvate. L-Serine <=> Pyruvate + Ammonia (R00220, EC 4.3.1.19). Catalysed by threonine dehydratase: AZF00_16625.
- 2-Oxoglutarate <=> L-Glutamate. L-Alanine + 2-Oxoglutarate <=> Pyruvate + L-Glutamate (R00258, EC 2.6.1.2). Catalysed by alanine-synthesizing transaminase: AZF00_09685.
- (S)-1-Pyrroline-5-carboxylate => L-Proline. L-Proline + NAD+ <=> (S)-1-Pyrroline-5-carboxylate + NADH + H+ (R01248, EC 1.5.1.2). Catalysed by pyrroline-5-carboxylate reductase: AZF00_17395.
- O-Phospho-L-serine => L-Cysteine. O-Phospho-L-serine + Hydrogen sulfide <=> L-Cysteine + Orthophosphate (R07274, EC 2.5.1.47). Catalysed by cysteine synthase: AZF00_04840, AZF00_07755.
- O-Acetyl-L-serine => S-Sulfo-L-cysteine. O-Acetyl-L-serine + Thiosulfate <=> S-Sulfo-L-cysteine + Acetate (R03132, EC 2.5.1.144). Catalysed by S-sulfo-L-cysteine synthase (O-acetyl-L-serine-dependent): AZF00_07220.
- L-Histidinol => L-Histidine. L-Histidinol + 2 NAD+ + H2O <=> L-Histidine + 2 NADH + 2 H+ (R01158, EC 1.1.1.23). Catalysed by histidinol dehydrogenase: AZF00_14695.
- L-Leucine <=> 4-Methyl-2-oxopentanoate. L-Leucine + 2-Oxoglutarate <=> 4-Methyl-2-oxopentanoate + L-Glutamate (R01090, EC 2.6.1.42). Catalysed by branched-chain amino acid aminotransferase: AZF00_17610.

This pathway is Biosynthesis of amino acids - Zhongshania aliphaticivorans.
KEGG pathway zal01230
Class: Pathway map

This map presents a modular architecture of the biosynthesis pathways of twenty amino acids, which may be viewed as consisting of the core part and its extensions. The core part is the KEGG module for conversion of three-carbon compounds from glyceraldehyde-3P to pyruvate, together with the pathways around serine and glycine. This KEGG module is the most conserved one in the KEGG MODULE database and is found in almost all the completely sequenced genomes. The extensions are the pathways containing the reaction modules RM001, RM033, RM032, and RM002 for biosynthesis of branched-chain amino acids (left) and basic amino acids (bottom), and the pathways for biosynthesis of histidine and aromatic amino acids (top right). It is interesting to note that the so-called essential amino acids that cannot be synthesized in human and other organisms generally appear in these extensions. Furthermore, the bottom extension of basic amino acids appears to be most divergent containing multiple pathways for lysine biosynthesis and multiple gene sets for arginine biosynthesis.

Modules complete in this genome:
- Valine/isoleucine biosynthesis, pyruvate => valine / 2-oxobutanoate => isoleucine (M00019)
- Serine biosynthesis, glycerate-3P => serine (M00020)
- Cysteine biosynthesis, serine => cysteine (M00021)
- Shikimate pathway, phosphoenolpyruvate + erythrose-4P => chorismate (M00022)
- Tryptophan biosynthesis, chorismate => tryptophan (M00023)
- Histidine biosynthesis, PRPP => histidine (M00026)
- Ornithine biosynthesis, glutamate => ornithine (M00028)
- Ectoine biosynthesis, aspartate => ectoine (M00033)
- Citrate cycle, first carbon oxidation, oxaloacetate => 2-oxoglutarate (M00010)
- Glycolysis, core module involving three-carbon compounds (M00002)
- PRPP biosynthesis, ribose-5P => PRPP (M00005)
- Pentose phosphate pathway, non-oxidative phase, fructose-6P => ribose-5P (M00007)
- Proline biosynthesis, glutamate => proline (M00015)
- Lysine biosynthesis, succinyl-DAP pathway, aspartate => lysine (M00016)
- Threonine biosynthesis, aspartate => homoserine => threonine (M00018)
- Isoleucine biosynthesis, threonine => 2-oxobutanoate => isoleucine (M00570)
- Leucine biosynthesis, 2-oxoisovalerate => 2-oxoisocaproate (M00432)
- Arginine biosynthesis, ornithine => arginine (M00844)
